One subsystem of Path2Models BMID000000141270, a genome-scale metabolic model of Caulobacter crescentus (strain NA1000 / CB15N): 2 reactions and 4 genes.
The model assigns no subsystems; reactions are grouped by the KEGG pathway of their KEGG reaction, so a group may be only a fragment of its pathway. Arrows are two-way because the pipeline did not curate directions.

- H(+) + beta-D-glucose 6-phosphate(2-) + ADP ⇌ ATP + D-glucopyranose in the intracellular. ATP:D-glucose 6-phosphotransferase (EC 2.7.1.1, 2.7.1.2), encoded by glk or CCNA_03269. KEGG R00299.
- 2 H(+) + flavin mononucleotide + NADPH ⇌ FMNH2 + NADP(+) in the intracellular. FMNH2:NADP+ oxidoreductase (EC 1.5.1.-, 1.5.1.29, 1.5.1.38, 1.5.1.39), encoded by MetaCyc_CCNA_01605_MONOMER or MetaCyc_CCNA_02358_MONOMER. KEGG R05706.

Subsystem: Butirosin and neomycin biosynthesis